One subsystem of KBase model GCF_000023225.1, a genome-scale metabolic model of Desulfomicrobium baculatum DSM 4028: 4 reactions and 4 genes.
The model file names no subsystems; reactions are grouped by the subsystem or pathway that their identifiers have in BiGG, VMH, KEGG or MetaCyc, so a group may be only a fragment of its pathway.

1. Biotin:CoA ligase (AMP-forming), EC 6.2.1.11, 6.3.4.10, 6.3.4.11
   PPi + Biotinyl-5-AMP -> ATP + BIOT  (cytosol)
   Genes: DBAC_RS04435
   KEGG R01074

2. 6-Carboxyhexanoyl-CoA:L-alanine C-carboxyhexanoyltransferase (decarboxylating), EC 2.3.1.47
   L-Alanine + H+ + Pimeloyl-CoA -> CoA + CO2 + 8-Amino-7-oxononanoate  (cytosol)
   Genes: DBAC_RS05680
   KEGG R03210

3. S-Adenosyl-L-methionine:8-amino-7-oxononanoate aminotransferase, EC 2.6.1.62
   S-Adenosyl-L-methionine + 8-Amino-7-oxononanoate <-> 7-8-Diaminononanoate + S-Adenosyl-4-methylthio-2-oxobutanoate  (cytosol)
   Genes: DBAC_RS13585
   KEGG R03231

4. 7,8-Diaminononanoate:carbon-dioxide cyclo-ligase, EC 6.3.3.3
   ATP + CO2 + 7-8-Diaminononanoate -> ADP + Phosphate + 3 H+ + Dethiobiotin  (cytosol)
   Genes: DBAC_RS05675
   KEGG R03182

Genes: DBAC_RS04435, DBAC_RS13585, DBAC_RS05675, DBAC_RS05680

Subsystem: Biotin metabolism